Cardiolipin Biosynthesis CL(14:0/18:2(9Z,12Z)/20:3(5Z,8Z,11Z)/20:4(5Z,8Z,11Z,14Z)) (SMP0083222, PW084240)

Organism: Caenorhabditis elegans
Category: Metabolic

Description:
Cardiolipin (CL) is an important component of the inner mitochondrial membrane where it constitutes about 20% of the total lipid composition. It is essential for the optimal function of numerous enzymes that are involved in mitochondrial energy metabolism (Wikipedia). Cardiolipin biosynthesis occurs mainly in the mitochondria, but there also exists an alternative synthesis route for CDP-diacylglycerol that takes place in the endoplasmic reticulum. This second route may supplement this pathway. All membrane-localized enzymes are coloured dark green in the image. First, dihydroxyacetone phosphate (or glycerone phosphate) from glycolysis is used by the cytosolic enzyme glycerol-3-phosphate dehydrogenase [NAD(+)] to synthesize sn-glycerol 3-phosphate. Second, the mitochondrial outer membrane enzyme glycerol-3-phosphate acyltransferase esterifies an acyl-group to the sn-1 position of sn-glycerol 3-phosphate to form 1-acyl-sn-glycerol 3-phosphate (lysophosphatidic acid or LPA). Third, the enzyme 1-acyl-sn-glycerol-3-phosphate acyltransferase converts LPA into phosphatidic acid (PA or 1,2-diacyl-sn-glycerol 3-phosphate) by esterifying an acyl-group to the sn-2 position of the glycerol backbone. PA is then transferred to the inner mitochondrial membrane to continue cardiolipin synthesis. Fourth, magnesium-dependent phosphatidate cytidylyltransferase catalyzes the conversion of PA into CDP-diacylglycerol. Fifth, CDP-diacylglycerol--glycerol-3-phosphate 3-phosphatidyltransferase synthesizes phosphatidylglycerophosphate (PGP). Sixth, phosphatidylglycerophosphatase and protein-tyrosine phosphatase dephosphorylates PGP to form phosphatidylglycerol (PG). Last, cardiolipin synthase catalyzes the synthesis of cardiolipin by transferring a phosphatidyl group from a second CDP-diacylglycerol to PG.

Steps:
1. NADH + Dihydroxyacetone phosphate + Hydrogen Ion => NAD + Glycerol 3-phosphate; catalysed by Glycerol-3-phosphate dehydrogenase [NAD(+)], cytoplasmic (gpdh-2)
2. Tetradecanoyl-CoA + Glycerol 3-phosphate => Coenzyme A + LPA(14:0/0:0); catalysed by Probable glycerol-3-phosphate acyltransferase, mitochondrial (acl-6)
3. Linoleoyl-CoA + LPA(14:0/0:0) => Coenzyme A + PA(14:0/18:2(9Z,12Z)); catalysed by Putative 1-acyl-sn-glycerol-3-phosphate acyltransferase acl-1 (acl-1)
4. Transport: PA(14:0/18:2(9Z,12Z)) [Mitochondrial Outer Membrane] => PA(14:0/18:2(9Z,12Z)) [Mitochondrial Inner Membrane]
5. Cytidine triphosphate + PA(14:0/18:2(9Z,12Z)) => CDP-DG(14:0/18:2(9Z,12Z)) + Pyrophosphate; catalysed by Phosphatidate cytidylyltransferase (cdgs-1); EC 2.7.7.41
6. CDP-DG(14:0/18:2(9Z,12Z)) + Glycerol 3-phosphate => PGP(14:0/18:2(9Z,12Z)) + Cytidine monophosphate; catalysed by CDP-diacylglycerol--glycerol-3-phosphate 3-phosphatidyltransferase (pgs-1); EC 2.7.8.5
7. PGP(14:0/18:2(9Z,12Z)) + Water => PG(14:0/18:2(9Z,12Z)) + Phosphate; catalysed by Uncharacterized protein (F13D11.3)
8. CDP-DG(20:3(5Z,8Z,11Z)/20:4(5Z,8Z,11Z,14Z)) + PG(14:0/18:2(9Z,12Z)) => Cytidine monophosphate + CL(14:0/18:2(9Z,12Z)/20:3(5Z,8Z,11Z)/20:4(5Z,8Z,11Z,14Z)); catalysed by Probable cardiolipin synthase (CMP-forming) (crls-1)

Linked pathways:
Glycolysis via Dihydroxyacetone phosphate

Proteins:
Probable glycerol-3-phosphate dehydrogenase 2 (gpdh-2, P34517); Probable cardiolipin synthase (CMP-forming) (crls-1, O01916); Uncharacterized protein (F13D11.3, Q19388); CDP-diacylglycerol--glycerol-3-phosphate 3-phosphatidyltransferase (pgs-1, Q9BL79); Phosphatidate cytidylyltransferase (cdgs-1, P53439); Putative 1-acyl-sn-glycerol-3-phosphate acyltransferase acl-1 (acl-1, Q93841); Probable glycerol-3-phosphate acyltransferase, mitochondrial (acl-6, Q22949)

Metabolites:
CDP-DG(14:0/18:2(9Z,12Z)); CDP-DG(20:3(5Z,8Z,11Z)/20:4(5Z,8Z,11Z,14Z)); CL(14:0/18:2(9Z,12Z)/20:3(5Z,8Z,11Z)/20:4(5Z,8Z,11Z,14Z)); Coenzyme A; Cytidine monophosphate; Cytidine triphosphate; Dihydroxyacetone phosphate; Glycerol 3-phosphate; Hydrogen Ion; LPA(14:0/0:0); Linoleoyl-CoA; NAD; NADH; PA(14:0/18:2(9Z,12Z)); PG(14:0/18:2(9Z,12Z)); PGP(14:0/18:2(9Z,12Z)); Phosphate; Pyrophosphate; Tetradecanoyl-CoA; Water

References:
PMID 22409430, PMID 28978773, PMID 26121959